One subsystem of Model Exported from COBRA Toolbox (felipeg210303/GEMcompare), a genome-scale metabolic model of an organism or community that the file does not name: 18 reactions.

reaction | equation | compartment | EC | gene rule | PMID
Pyruvate kinase(2) | H+ + Phosphoenolpyruvate + UDP -> Pyruvate + UTP | cytoplasm | 2.7.1.40 | - | -
Nucleoside triphosphate pyrophosphorylase (utp) | H2O + UTP -> H+ + Diphosphate + UMP | cytoplasm | 3.6.1.8, 3.6.1.9 | - | -
Pyruvate kinase(3) | GDP + H+ + Phosphoenolpyruvate -> GTP + Pyruvate | cytoplasm | 2.7.1.40 | - | -
Pyruvate kinase(4) | CDP + H+ + Phosphoenolpyruvate -> CTP + Pyruvate | cytoplasm | 2.7.1.40 | - | -
RE2954 | DTDP + H+ + Phosphoenolpyruvate -> DTTP + Pyruvate | cytoplasm | - | - | -
Nucleoside triphosphate pyrophosphorylase (dttp) | DTTP + H2O -> DTMP + H+ + Diphosphate | cytoplasm | 3.6.1.19, 3.6.1.9 | - | -
Cytosine deaminase | Cytosine + H2O + H+ -> Ammonium + Uracil | cytoplasm | 3.5.4.1 | - | -
Nucleoside triphosphate pyrophosphorylase (ditp) | DITP(4-) + H2O -> DIMP C10H12N4O7P + H+ + Diphosphate | cytoplasm | 3.6.1.-, 3.6.1.66 | - | -
Nucleoside triphosphate pyrophosphorylase (xtp) | H2O + XTP -> H+ + Diphosphate + Xanthosine 5-phosphate | cytoplasm | 3.6.1.-, 3.6.1.66 | - | -
Nucleoside triphosphate pyrophosphorylase (itp) | H2O + ITP -> H+ + IMP + Diphosphate | cytoplasm | 3.6.1.-, 3.6.1.8, 3.6.1.9 | - | -
Ribonucleoside-diphosphate reductase (ADP) (glutaredoxin) | ADP + Glutaredoxin (reduced) -> DADP + Glutaredoxin (oxidized) + H2O | cytoplasm | - | - | -
Ribonucleoside-diphosphate reductase (GDP) (glutaredoxin) | GDP + Glutaredoxin (reduced) -> DGDP + Glutaredoxin (oxidized) + H2O | cytoplasm | - | - | -
Ribonucleoside-diphosphate reductase (UDP) (glutaredoxin) | Glutaredoxin (reduced) + UDP -> DUDP + Glutaredoxin (oxidized) + H2O | cytoplasm | - | - | -
Ribonucleoside-diphosphate reductase (CDP) (glutaredoxin) | CDP + Glutaredoxin (reduced) -> DCDP + Glutaredoxin (oxidized) + H2O | cytoplasm | - | - | -
Adentylate kinase (ITP) | AMP + ITP <-> ADP + IDP | cytoplasm | - | - | -
Adentylate kinase (GTP) | AMP + GTP <-> ADP + GDP | cytoplasm | 2.7.4.10, 2.7.4.4 | - | -
Adenosine kinase | Adenosine + GTP -> AMP + GDP + H+ | cytoplasm | - | - | -
Adenosine kinase | Adenosine + DGTP -> AMP + DGDP + H+ | cytoplasm | - | - | -

Subsystem: Nucleotide Salvage Pathway